# Cardiolipin Biosynthesis CL(16:0/14:0/22:5(7Z,10Z,13Z,16Z,19Z)/18:4(6Z,9Z,12Z,15Z)) (SMP0280192)

Organism: Mus musculus
Category: Metabolite Pathway / Metabolic

## Summary
Cardiolipin (CL) is an important component of the inner mitochondrial membrane where it constitutes about 20% of the total lipid composition. It is essential for the optimal function of numerous enzymes that are involved in mitochondrial energy metabolism (Wikipedia). Cardiolipin biosynthesis occurs mainly in the mitochondria, but there also exists an alternative synthesis route for CDP-diacylglycerol that takes place in the endoplasmic reticulum. This second route may supplement this pathway. All membrane-localized enzymes are coloured dark green in the image. First, dihydroxyacetone phosphate (or glycerone phosphate) from glycolysis is used by the cytosolic enzyme glycerol-3-phosphate dehydrogenase [NAD(+)] to synthesize sn-glycerol 3-phosphate. Second, the mitochondrial outer membrane enzyme glycerol-3-phosphate acyltransferase esterifies an acyl-group to the sn-1 position of sn-glycerol 3-phosphate to form 1-acyl-sn-glycerol 3-phosphate (lysophosphatidic acid or LPA). Third, the enzyme 1-acyl-sn-glycerol-3-phosphate acyltransferase converts LPA into phosphatidic acid (PA or 1,2-diacyl-sn-glycerol 3-phosphate) by esterifying an acyl-group to the sn-2 position of the glycerol backbone. PA is then transferred to the inner mitochondrial membrane to continue cardiolipin synthesis. Fourth, magnesium-dependent phosphatidate cytidylyltransferase catalyzes the conversion of PA into CDP-diacylglycerol. Fifth, CDP-diacylglycerol--glycerol-3-phosphate 3-phosphatidyltransferase synthesizes phosphatidylglycerophosphate (PGP). Sixth, phosphatidylglycerophosphatase and protein-tyrosine phosphatase dephosphorylates PGP to form phosphatidylglycerol (PG). Last, cardiolipin synthase catalyzes the synthesis of cardiolipin by transferring a phosphatidyl group from a second CDP-diacylglycerol to PG. It requires a divalent metal cation cofactor.

## Proteins
Glycerol-3-phosphate dehydrogenase [NAD(+)], cytoplasmic (Gpd1, P13707); Glycerol-3-phosphate dehydrogenase [NAD(+)], cytoplasmic (Gpd1, Q5DTS5); 1-Acyl-sn-glycerol-3-phosphate acyltransferase epsilon (Agpat5, Q9D1E8); 1-acyl-sn-glycerol-3-phosphate acyltransferase epsilon (Agpat5, Q8CGN6); Phosphatidate cytidylyltransferase 2 (Cds2, Q99L43); Phosphatidate cytidylyltransferase 2 (Cds2, Q6NSU1); CDP-diacylglycerol--glycerol-3-phosphate 3-phosphatidyltransferase, mitochondrial (Pgs1, Q8BHF7); CDP-diacylglycerol--glycerol-3-phosphate 3-phosphatidyltransferase, mitochondrial (Pgs1, Q8R4R7); Phosphatidylglycerophosphatase and protein-tyrosine phosphatase 1 (Ptpmt1, Q66GT5); Phosphatidylglycerophosphatase and protein-tyrosine phosphatase 1 (Ptpmt1, Q9D622); Glycerol-3-phosphate acyltransferase; Cardiolipin synthase

## Genes in the diagram
Gpam, Crls1

## Metabolites
CDP-DG(16:0/14:0); Coenzyme A; Cytidine monophosphate; Cytidine triphosphate; Dihydroxyacetone phosphate; Glycerol 3-phosphate; Hydrogen Ion; LysoPA(16:0/0:0); NAD; NADH; PA(16:0/14:0); PG(16:0/16:0); PGP(16:0/14:0); Phosphate; Pyrophosphate; Tetradecanoyl-CoA ; Water

## Reactions among these elements
1. Dihydroxyacetone phosphate + NADH => Glycerol 3-phosphate + NAD; catalyst: Glycerol-3-phosphate dehydrogenase [NAD(+)], cytoplasmic (Gpd1)

## References
PMID 3027100, PMID 3755721, PMID 3015943, PMID 1721057, PMID 16682971, PMID 16141072